Path2Models BMID000000141389: Biotin metabolism
Organism: Desulfurispirillum indicum (strain ATCC BAA-1389 / S5)
14 reactions and 14 genes.
The model assigns no subsystems; reactions are grouped by the KEGG pathway of their KEGG reaction, so a group may be only a fragment of its pathway. Arrows are two-way because the pipeline did not curate directions.

1. Biotinyl-5'-AMP:apo-[carboxylase] ligase (AMP-forming), EC 6.3.4.10, 6.3.4.11, 6.3.4.15, 6.3.4.9
   H(+) + AMP + Holo-[carboxylase] <-> biotinyl-5'-AMP + Apo-[carboxylase]  (intracellular)
   Genes: Selin_0489
   KEGG R05145

2. biotin:CoA ligase (AMP-forming), EC 6.2.1.11, 6.3.4.10, 6.3.4.11, 6.3.4.15, 6.3.4.9
   H(+) + ATP + biotin <-> diphosphate(3-) + biotinyl-5'-AMP  (intracellular)
   Genes: Selin_0489
   KEGG R01074

3. 6-Carboxyhyxanoate:CoA ligase (AMP-forming), EC 6.2.1.14
   diphosphate(3-) + AMP + pimeloyl-CoA(5-) <-> CoA + pimelate(2-) + ATP  (intracellular)
   Genes: MetaCyc_GHGZ_506_MONOMER
   KEGG R03209

4. dethiobiotin:sulfur sulfurtransferase, EC 2.8.1.6
   2 H(+) + dethiobiotin(1-) + 2 S-adenosyl-L-methionine + 2 e(-) + a sulfur acceptor <-> biotin + 2 5'-deoxyadenosine + 2 L-methionine zwitterion  (intracellular)
   Genes: Selin_0856
   KEGG R01078

5. 7,8-Diaminononanoate:carbon-dioxide cyclo-ligase, EC 6.3.3.3
   3 H(+) + dethiobiotin(1-) + ADP + phosphate <-> 7,8-diaminononanoate cation + CO(2) + ATP  (intracellular)
   Genes: Selin_0497 or MetaCyc_GHGZ_507_MONOMER
   KEGG R03182

6. 6-Carboxyhexanoyl-CoA:L-alanine C-carboxyhexanoyltransferase (decarboxylating), EC 2.3.1.47
   H(+) + L-alanine zwitterion + pimeloyl-CoA(5-) <-> 8-amino-7-oxononanoic acid zwitterion + CoA + CO(2)  (intracellular)
   Genes: Selin_0496 or MetaCyc_GHGZ_506_MONOMER
   KEGG R03210

7. S-Adenosyl-L-methionine:8-amino-7-oxononanoate aminotransferase, EC 2.6.1.62
   8-amino-7-oxononanoic acid zwitterion + S-adenosyl-L-methionine <-> 7,8-diaminononanoate cation + S-adenosyl-4-methylthio-2-oxobutanoate  (intracellular)
   Genes: Selin_0490 or MetaCyc_GHGZ_500_MONOMER
   KEGG R03231

8. RXN-11484.c, EC 2.3.1.47
   8-amino-7-oxononanoic acid zwitterion + CO(2) + holo-[acyl-carrier protein] <-> Pimelyl-[acyl-carrier protein] + L-alanine zwitterion  (intracellular)
   Genes: Selin_0496
   KEGG R10124

9. glutaryl-[acp]-methyl-ester:malonyl-[acyl-carrier protein] C-acyltransferase (decarboxylating), EC 2.3.1.179, 2.3.1.41
   CO(2) + holo-[acyl-carrier protein] + 3-Ketopimeloyl-[acp] methyl ester <-> carboxyacetyl-[acyl-carrier protein] + Glutaryl-[acp] methyl ester  (intracellular)
   Genes: Selin_0494 or Selin_0578
   KEGG R10119

10. malonyl-[acyl-carrier protein]-methyl-ester:malonyl-[acyl-carrier protein] C-acyltransferase, EC 2.3.1.179, 2.3.1.41
   CO(2) + holo-[acyl-carrier protein] + 3-Ketoglutaryl-[acp] methyl ester <-> carboxyacetyl-[acyl-carrier protein] + Malonyl-[acp] methyl ester  (intracellular)
   Genes: Selin_0494 or Selin_0578
   KEGG R10115

11. 3-hydroxyglutaryl-[acp]-methyl-ester:NADP+ oxidoreductase, EC 1.1.1.100
   H(+) + NADPH + 3-Ketoglutaryl-[acp] methyl ester <-> NADP(+) + 3-Hydroxyglutaryl-[acp] methyl ester  (intracellular)
   Genes: Selin_0492 or Selin_0580
   KEGG R10116

12. 3-hydroxyglutaryl-[acp]-methyl-ester hydro-lyase, EC 4.2.1.59
   H2O + Enoylglutaryl-[acp] methyl ester <-> 3-Hydroxyglutaryl-[acp] methyl ester  (intracellular)
   Genes: Selin_0491 or Selin_1621
   KEGG R10117

13. 3-hydroxypimeloyl-[acp]-methyl-ester:NADP+ oxidoreductase, EC 1.1.1.100
   H(+) + NADPH + 3-Ketopimeloyl-[acp] methyl ester <-> NADP(+) + 3-Hydroxypimeloyl-[acp] methyl ester  (intracellular)
   Genes: Selin_0492 or Selin_0580
   KEGG R10120

14. 3-hydroxypimeloyl-[acp]-methyl-ester hydro-lyase, EC 4.2.1.59
   H2O + Enoylpimeloyl-[acp] methyl ester <-> 3-Hydroxypimeloyl-[acp] methyl ester  (intracellular)
   Genes: Selin_0491 or Selin_1621
   KEGG R10121

Genes: Selin_0489, Selin_0856, Selin_0497, MetaCyc_GHGZ_507_MONOMER, Selin_0490, MetaCyc_GHGZ_500_MONOMER, Selin_0496, MetaCyc_GHGZ_506_MONOMER, Selin_0492, Selin_0580, Selin_0491, Selin_1621, Selin_0494, Selin_0578